UDP-N-acetyl-alpha-D-mannosaminouronate biosynthesis in an organism or community that the file does not name
Subsystem of GCA_029023865.1 (dienerlab/2026_strain_course), a genome-scale metabolic model of an organism or community that the file does not name. It holds 3 reactions and 1 gene.

1. UDP-N-acetyl-D-glucosamine 2-epimerase, EC 5.1.3.14
   H2O + UDP-N-acetylglucosamine -> UDP + N-Acetyl-D-mannosamine  (cytosol)

2. UDP-N-acetyl-D-glucosamine 2-epimerase, EC 5.1.3.14
   UDP-N-acetylglucosamine <-> UDP-N-acetyl-D-mannosamine  (cytosol)
   Genes: CP118969_1_1283

3. N-acetyl-D-mannosamine N-acetylmannosaminohydrolase, EC 5.1.3.14
   H2O + UDP-N-acetyl-D-mannosamine -> UDP + N-Acetyl-D-mannosamine  (cytosol)
   Genes: CP118969_1_1283